# Cardiolipin Biosynthesis CL(i-12:0/a-17:0/a-15:0/a-25:0) (SMP0050132, PW051040)

Organism: Homo sapiens
Category: Disease

## Steps
1. NADH + Dihydroxyacetone phosphate + Hydrogen Ion => NAD + Glycerol 3-phosphate; catalysed by Glycerol-3-phosphate dehydrogenase [NAD(+)], cytoplasmic (GPD1)
2. Isododecanoyl-CoA + Glycerol 3-phosphate => Coenzyme A + LPA(i-12:0/0:0); catalysed by Glycerol-3-phosphate acyltransferase 1, mitochondrial (GPAM)
3. LPA(i-12:0/0:0) + Anteisoheptadecanoyl-CoA => Coenzyme A + PA(i-12:0/a-17:0); catalysed by 1-acyl-sn-glycerol-3-phosphate acyltransferase epsilon (AGPAT5)
4. Cytidine triphosphate + PA(i-12:0/a-17:0) => CDP-DG(i-12:0/a-17:0) + Pyrophosphate; catalysed by Phosphatidate cytidylyltransferase 2 (CDS2); EC 2.7.7.41
5. CDP-DG(i-12:0/a-17:0) + Glycerol 3-phosphate => Cytidine monophosphate + PGP(i-12:0/a-17:0); catalysed by CDP-diacylglycerol--glycerol-3-phosphate 3-phosphatidyltransferase, mitochondrial (PGS1); EC 2.7.8.5
6. Water + PGP(i-12:0/a-17:0) => Phosphate + PG(i-12:0/a-17:0); catalysed by Phosphatidylglycerophosphatase and protein-tyrosine phosphatase 1 (PTPMT1)
7. CDP-DG(a-15:0/a-25:0) + PG(i-12:0/a-17:0) => Cytidine monophosphate + CL(i-12:0/a-17:0/a-15:0/a-25:0); catalysed by Cardiolipin synthase (CRLS1)

## Linked pathways
Glycolysis via Dihydroxyacetone phosphate

## Proteins
Phosphatidate cytidylyltransferase 2 (CDS2, O95674); Cardiolipin synthase (CRLS1, Q9UJA2); CDP-diacylglycerol--glycerol-3-phosphate 3-phosphatidyltransferase, mitochondrial (PGS1, Q32NB8); Glycerol-3-phosphate acyltransferase 1, mitochondrial (GPAM, Q9HCL2); Glycerol-3-phosphate dehydrogenase [NAD(+)], cytoplasmic (GPD1, P21695); Phosphatidylglycerophosphatase and protein-tyrosine phosphatase 1 (PTPMT1, Q8WUK0); 1-acyl-sn-glycerol-3-phosphate acyltransferase epsilon (AGPAT5, Q9NUQ2)

## Metabolites
Anteisoheptadecanoyl-CoA; CDP-DG(a-15:0/a-25:0); CDP-DG(i-12:0/a-17:0); CL(i-12:0/a-17:0/a-15:0/a-25:0); Coenzyme A; Cytidine monophosphate; Cytidine triphosphate; Dihydroxyacetone phosphate; Glycerol 3-phosphate; Hydrogen Ion; Isododecanoyl-CoA; LPA(i-12:0/0:0); NAD; NADH; PA(i-12:0/a-17:0); PG(i-12:0/a-17:0); PGP(i-12:0/a-17:0); Phosphate; Pyrophosphate; Water

## Summary
Cardiolipin (CL) is an important component of the inner mitochondrial membrane where it constitutes about 20% of the total lipid composition. It is essential for the optimal function of numerous enzymes that are involved in mitochondrial energy metabolism. (Wikipedia) Cardiolipin biosynthesis occurs mainly in the mitochondria, but there also exists an alternative synthesis route for CDP-diacylglycerol that takes place in the endoplasmic reticulum. This second route may supplement this pathway. All membrane-localized enzymes are coloured dark green in the image. First, dihydroxyacetone phosphate (or glycerone phosphate) from glycolysis is used by the cytosolic enzyme glycerol-3-phosphate dehydrogenase [NAD(+)] to synthesize sn-glycerol 3-phosphate. Second, the mitochondrial outer membrane enzyme glycerol-3-phosphate acyltransferase esterifies an acyl-group to the sn-1 position of sn-glycerol 3-phosphate to form 1-acyl-sn-glycerol 3-phosphate (lysophosphatidic acid or LPA). Third, the enzyme 1-acyl-sn-glycerol-3-phosphate acyltransferase converts LPA into phosphatidic acid (PA or 1,2-diacyl-sn-glycerol 3-phosphate) by esterifying an acyl-group to the sn-2 position of the glycerol backbone. PA is then transferred to the inner mitochondrial membrane to continue cardiolipin synthesis. Fourth, magnesium-dependent phosphatidate cytidylyltransferase catalyzes the conversion of PA into CDP-diacylglycerol. Fifth, CDP-diacylglycerol--glycerol-3-phosphate 3-phosphatidyltransferase synthesizes phosphatidylglycerophosphate (PGP). Sixth, phosphatidylglycerophosphatase and protein-tyrosine phosphatase dephosphorylates PGP to form phosphatidylglycerol (PG). Last, cardiolipin synthase catalyzes the synthesis of cardiolipin by transferring a phosphatidyl group from a second CDP-diacylglycerol to PG. It requires a divalent metal cation cofactor. Newly synthesized cardiolipins undergo remodeling, a process carried out by the enzyme tafazzin. A mutated tafazzin gene disrupts this post-synthetic remodeling and causes Barth syndrome (BTHS), an X-linked human disease (PMID: 16973164). BTHS patients seem to lack acyl specificity and consequently, many potential cardiolipin species can exist (PMID: 16226238).

## References
PMID 16678169, PMID 21173190, PMID 22409430, PMID 18238778, PMID 16460752, PMID 24549054, PMID 7772607, PMID 14702039, PMID 17974005